# Carbon fixation in photosynthetic organisms - Pseudomonas sp. TCU-HL1
KEGG pathway pset00710
Organism: Pseudomonas sp. TCU-HL1 (Prokaryotes > Bacteria > other Gammaproteobacteria > Pseudomonas)
Genes are placed on KEGG's reference pathway by orthology. The organism may not use every step.
Class: Metabolism > Energy metabolism

## CAM (Crassulacean acid metabolism), dark (module M00168, complete in this genome)
(1) Phosphoenolpyruvate + CO2 => Oxaloacetate. Orthophosphate + Oxaloacetate <=> H2O + Phosphoenolpyruvate + CO2 (R00345, EC 4.1.1.31). Catalysed by phosphoenolpyruvate carboxylase: THL1_4607.
(2) Oxaloacetate => (S)-Malate. (S)-Malate + NAD+ <=> Oxaloacetate + NADH + H+ (R00342, EC 1.1.1.37). Catalysed by malate dehydrogenase: THL1_2223.

## Reductive pentose phosphate cycle (Calvin cycle) (module M00165, partly present)
(1) CO2 + D-Ribulose 1,5-bisphosphate => 3-Phospho-D-glycerate. Reaction R00024. No gene is listed for this step.
(2) 3-Phospho-D-glycerate => 3-Phospho-D-glyceroyl phosphate. ATP + 3-Phospho-D-glycerate <=> ADP + 3-Phospho-D-glyceroyl phosphate (R01512, EC 2.7.2.3). Catalysed by phosphoglycerate kinase: THL1_323.
(3) 3-Phospho-D-glyceroyl phosphate => D-Glyceraldehyde 3-phosphate. D-Glyceraldehyde 3-phosphate + Orthophosphate + NAD+ <=> 3-Phospho-D-glyceroyl phosphate + NADH + H+ (R01061, EC 1.2.1.12). Catalysed by glyceraldehyde 3-phosphate dehydrogenase (phosphorylating): THL1_1654, THL1_2140.
(4) D-Glyceraldehyde 3-phosphate <=> Glycerone phosphate (R01015, EC 5.3.1.1). Catalysed by triosephosphate isomerase (TIM): THL1_4923.
(5) D-Glyceraldehyde 3-phosphate + Glycerone phosphate => D-Fructose 1,6-bisphosphate. D-Fructose 1,6-bisphosphate <=> Glycerone phosphate + D-Glyceraldehyde 3-phosphate (R01068, EC 4.1.2.13). Catalysed by fructose-bisphosphate aldolase, class II: THL1_325.
(6) D-Fructose 1,6-bisphosphate => D-Fructose 6-phosphate. D-Fructose 1,6-bisphosphate + H2O <=> D-Fructose 6-phosphate + Orthophosphate (R00762, EC 3.1.3.11). Catalysed by fructose-1,6-bisphosphatase I: THL1_5358.
(7) D-Fructose 6-phosphate + D-Glyceraldehyde 3-phosphate <=> D-Erythrose 4-phosphate + D-Xylulose 5-phosphate (R01067, EC 2.2.1.1). Catalysed by transketolase: THL1_321.
(8) D-Erythrose 4-phosphate + Glycerone phosphate => Sedoheptulose 1,7-bisphosphate. Sedoheptulose 1,7-bisphosphate <=> Glycerone phosphate + D-Erythrose 4-phosphate (R01829, EC 4.1.2.13). Catalysed by fructose-bisphosphate aldolase, class II: THL1_325.
(9) From the product of step 7: D-Erythrose 4-phosphate + D-Fructose 6-phosphate => Sedoheptulose 7-phosphate + D-Glyceraldehyde 3-phosphate. Sedoheptulose 7-phosphate + D-Glyceraldehyde 3-phosphate <=> D-Erythrose 4-phosphate + D-Fructose 6-phosphate (R08575, EC 2.2.1.2). Catalysed by transaldolase: THL1_3318.
(10) From the product of step 8: Sedoheptulose 1,7-bisphosphate => Sedoheptulose 7-phosphate. Reaction R01845. No gene is listed for this step.
(11) Sedoheptulose 7-phosphate + D-Glyceraldehyde 3-phosphate <=> D-Ribose 5-phosphate + D-Xylulose 5-phosphate (R01641, EC 2.2.1.1). Catalysed by transketolase: THL1_321.
(12) D-Ribose 5-phosphate <=> D-Ribulose 5-phosphate (R01056, EC 5.3.1.6). Catalysed by ribose 5-phosphate isomerase A: THL1_284.
(13) From the product of step 11: D-Xylulose 5-phosphate => D-Ribulose 5-phosphate. D-Ribulose 5-phosphate <=> D-Xylulose 5-phosphate (R01529, EC 5.1.3.1). Catalysed by ribulose-phosphate 3-epimerase: THL1_532.
(14) D-Ribulose 5-phosphate => D-Ribulose 1,5-bisphosphate. Reaction R01523. No gene is listed for this step.

## Further reactions
* Oxaloacetate => Phosphoenolpyruvate. ATP + Oxaloacetate <=> ADP + Phosphoenolpyruvate + CO2 (R00341, EC 4.1.1.49). Catalysed by phosphoenolpyruvate carboxykinase (ATP): THL1_5467.
* (S)-Malate <=> Pyruvate + CO2. (S)-Malate + NADP+ <=> Pyruvate + CO2 + NADPH + H+ (R00216, EC 1.1.1.40). Catalysed by malate dehydrogenase (oxaloacetate-decarboxylating)(NADP+): THL1_5308, THL1_3422.

## Modules complete in this genome
* CAM (Crassulacean acid metabolism), dark (M00168)
